indole-3-acetate biosynthesis III (bacteria) in an organism or community that the file does not name
Subsystem of Cecum.out.p_ctg.gfa.seq.fa.len.circular.fa.120 (ParkinsonLab/ChickenGIT_modeling), a genome-scale metabolic model of an organism or community that the file does not name. It holds 7 reactions and 1 gene.

1. Acetamide amidohydrolase, EC 3.5.1.4
   H2O + Acetamide → Acetate + NH3  (cytosol)
   Genes: Cecum_out_p_ctg_gfa_seq_fa_len_circular__983717_985126
   KEGG R00321; MetaNetX MNXR95815

2. 2-phenylacetamide amidohydrolase, EC 3.5.1.4
   H2O + H+ + 2-Phenylacetamide → NH3 + PACT  (cytosol)
   Genes: Cecum_out_p_ctg_gfa_seq_fa_len_circular__983717_985126
   KEGG R02540; MetaNetX MNXR95813

3. Indole-3-acetamide amidohydrolase, EC 3.5.1.4
   H2O + Indole-3-acetamide → NH3 + Indoleacetate  (cytosol)
   Genes: Cecum_out_p_ctg_gfa_seq_fa_len_circular__983717_985126
   KEGG R03096; MetaNetX MNXR95814

4. 4-Guanidinobutanamide amidohydrolase, EC 3.5.1.4
   H2O + 4-Guanidinobutanamide → NH3 + 4-Guanidinobutanoate  (cytosol)
   Genes: Cecum_out_p_ctg_gfa_seq_fa_len_circular__983717_985126
   KEGG R03180; MetaNetX MNXR95812

5. AMID5, EC 3.5.1.4
   H2O + Acrylamide → NH3 + Acrylate  (cytosol)
   Genes: Cecum_out_p_ctg_gfa_seq_fa_len_circular__983717_985126
   KEGG R05551; MetaNetX MNXR95816

6. Acylamide aminohydrolase, EC 3.5.1.4
   H2O + Benzamide → NH3 + Benzoate  (cytosol)
   Genes: Cecum_out_p_ctg_gfa_seq_fa_len_circular__983717_985126
   KEGG R05590; MetaNetX MNXR109702

7. Monocarboxylic acid amide amidohydrolase, EC 3.5.1.4
   H2O + Monocarboxylic acid amide → NH3 + Carboxylic acid  (cytosol)
   Genes: Cecum_out_p_ctg_gfa_seq_fa_len_circular__983717_985126
   KEGG R03909; MetaNetX MNXR108518